One subsystem of AGORA2 Acinetobacter baumannii AYE, a genome-scale metabolic model of Acinetobacter baumannii AYE, version 2.01: 3 reactions and 2 genes.

1. Dimethylallyltranstransferase, EC 2.5.1.1
   Dimethylallyl diphosphate + Isopentenyl diphosphate => Geranyl diphosphate + Diphosphate  (cytosol)
   Genes: ABAYE_RS04165 and unknown genes

2. Geranyltranstransferase, EC 2.5.1.10
   Geranyl diphosphate + Isopentenyl diphosphate => Farnesyl diphosphate + Diphosphate  (cytosol)
   Genes: unknown genes and ABAYE_RS04165 and unknown gene

3. Farnesyltranstransferase (Trans, Trans, Cis-Geranylgeranyl Diphosphate-Generating), EC 2.5.1.-
   Farnesyl diphosphate + Isopentenyl diphosphate => Diphosphate + trans,trans,cis-Geranylgeranyl diphosphate  (cytosol)
   Genes: ABAYE_RS08235

Subsystem: Cholesterol metabolism